L-arginine degradation VI (arginase 2 pathway) in an organism or community that the file does not name
Subsystem of 4_Group3_ENRICHMENT (AuReMe/MeneVal), a genome-scale metabolic model of an organism or community that the file does not name. It holds 3 reactions and 2 genes.
The model file names no subsystems; reactions are grouped by the subsystem or pathway that their identifiers have in BiGG, VMH, KEGG or MetaCyc, so a group may be only a fragment of its pathway.

1. Ornithine--oxo-glutarate aminotransferase
   2-oxoglutarate + L-ornithine <-> L-glutamate-5-semialdehyde + L-glutamate  (cytosol)
   Genes: c3828

2. L-glutamate 5-semialdehyde dehydratase (spontaneous)
   H2O + H+ + (S)-1-pyrroline-5-carboxylate <-> L-glutamate-5-semialdehyde  (cytosol)

3. Pyrroline-5-carboxylate reductase
   2 H+ + (S)-1-pyrroline-5-carboxylate + NAD(P)H -> NAD(P)+ + L-proline  (cytosol)
   Genes: c0493

Genes: c3828, c0493